One subsystem of SRR9206346.asm1 (Gibbons-Lab/2021_microbiome_course_data), a genome-scale metabolic model of an organism or community that the file does not name: 3 reactions and 1 gene.
The model file names no subsystems; reactions are grouped by the subsystem or pathway that their identifiers have in BiGG, VMH, KEGG or MetaCyc, so a group may be only a fragment of its pathway.

1. Cysteine racemase
   L-Cysteine ⇌ D-Cysteine  (cytosol)
   Genes: k141_1_40

2. Methionine racemase
   L-Methionine ⇌ D-Methionine  (cytosol)
   Genes: k141_1_40

3. D Amino acid dehydrogenase  D met
   FAD + H2O + D-Methionine → 2-keto-4-methylthiobutyrate + FADH2 + Ammonium  (cytosol)

Subsystem: Alternate Carbon and Nitrogen source, D Amino acids Metabolism